Lipopolysaccharide biosynthesis in Planctopirus limnophila DSM 3776
Subsystem of KBase model GCF_000092105.1, a genome-scale metabolic model of Planctopirus limnophila DSM 3776. It holds 18 reactions and 9 genes.
The model file names no subsystems; reactions are grouped by the subsystem or pathway that their identifiers have in BiGG, VMH, KEGG or MetaCyc, so a group may be only a fragment of its pathway.

reaction | equation | compartment | EC | gene rule | PMID
rxn02331_c0: phosphoenolpyruvate:D-arabinose-5-phosphate C-(1-carboxyvinyl)transferase (phosphate-hydrolysing, 2-carboxy-2-oxoethyl-forming) | H2O + Phosphoenolpyruvate + D-Arabinose5-phosphate → Phosphate + 3-Deoxy-D-manno-octulosonate8-phosphate | cytosol | 2.5.1.55, 4.1.2.16 | PLIM_RS21545 | -
rxn02404_c0: 3-Deoxy-D-manno-octulosonate-8-phosphate 8-phosphohydrolase | H2O + 3-Deoxy-D-manno-octulosonate8-phosphate → Phosphate + KDO | cytosol | 3.1.3.45 | - | -
rxn02405_c0: CTP:3-deoxy-D-manno-octulosonate cytidylyltransferase | CTP + KDO → PPi + H+ + CMP-KDO | cytosol | 2.7.7.38 | PLIM_RS08905 | -
rxn03439_c0: CMP-3-deoxy-D-manno-oct-2-ulosonate:(KDO)-lipid IVA 3-deoxy-D-manno-oct-2-ulosonate transferase | CMP-KDO + KDO-lipid IV(A) ⇌ CMP + H+ + kdo2-lipid iva | cytosol | 2.4.99.13 | PLIM_RS12190 | -
rxn06865_c0: Endotoxin Synthesis (lauroyl transferase) | kdo2-lipid iva + Dodecanoyl-ACP → Lauroyl-KDO2-lipid IV(A) + ACP | cytosol | 2.3.1.-, 2.3.1.241 | PLIM_RS09665 | -
rxn06848_c0: Endotoxin Synthesis (myristoyl transferase) | Lauroyl-KDO2-lipid IV(A) + Myristoyl-ACP → kdo2-lipid a + ACP | cytosol | 2.3.1.- | - | -
rxn03182_c0: CMP-3-deoxy-D-manno-oct-2-ulosonate:lipid IVA 3-deoxy-D-manno-oct-2-ulosonate transferase | CMP-KDO + Lipid IV(A) ⇌ CMP + H+ + KDO-lipid IV(A) | cytosol | 2.4.99.12 | PLIM_RS12190 | -
rxn06729_c0: (R)-3-Hydroxytetradecanoly-[acyl-carrier-protein]:UDP-N-acetyl-glucosamine 3-O-(3-hydroxytetradecanoyl)transferase | UDP-N-acetylglucosamine + H+ + HMA → UDP-3-O-(beta-hydroxymyristoyl)-N-acetylglucosamine + ACP | cytosol | 2.3.1.129 | PLIM_RS04780 | -
rxn03146_c0: UDP-3-O-[(3R)-3-hydroxymyristoyl]-N-acetylglucosamine amidohydrolase | H2O + UDP-3-O-(beta-hydroxymyristoyl)-N-acetylglucosamine ⇌ Acetate + UDP-3-O-(beta-hydroxymyristoyl)-D-glucosamine | cytosol | 3.5.1.108 | PLIM_RS04785 | -
rxn06723_c0: (3R)-3-hydroxymyristoyl-[acyl-carrier protein]:UDP-3-O-[(3R)-3-hydroxymyristoyl]-alpha-D-glucosamine N-acetyltransferase | UDP-3-O-(beta-hydroxymyristoyl)-D-glucosamine + HMA → UDP-2,3-bis(3-hydroxytetradecanoyl)glucosamine + ACP | cytosol | 2.3.1.191 | PLIM_RS12165 | -
rxn03159_c0: UDP-2,3-bis(3-hydroxytetradecanoyl)glucosamine:2,3-bis-(3-hydroxytetradecanoyl)-alpha-D-glucosaminyl-1-phosphate 2,3-bis(3-hydroxytetradecanoyl)-glucosaminyltransferase | UDP-2,3-bis(3-hydroxytetradecanoyl)glucosamine + Lipid X ⇌ UDP + Lipid A disaccharide | cytosol | 2.4.1.182 | PLIM_RS04895 | -
rxn03181_c0: ATP:2,3,2',3'-tetrakis(3-hydroxytetradecanoyl)-D-glucosaminyl-beta-D-1,6-glucosaminyl-alpha-phosphate 4-O'-phosphotransferase | ATP + Lipid A disaccharide ⇌ ADP + H+ + Lipid IV(A) | cytosol | 2.7.1.130 | PLIM_RS22185 | -
rxn03130_c0: UDP-2,3-bis[(3R)-3-hydroxymyristoyl]-alpha-D-glucosamine 2,3-bis[(3R)-3-hydroxymyristoyl]-beta-D-glucosaminyl 1-phosphate phosphohydrolase | H2O + UDP-2,3-bis(3-hydroxytetradecanoyl)glucosamine → 2 H+ + UMP + Lipid X | cytosol | 3.6.1.54 | - | -
rxn03917_c0: D-glycero-beta-D-manno-heptose-7-phosphate aldose-ketose-isomerase | Sedoheptulose7-phosphate → D-Glycero-D-manno-heptose7-phosphate | cytosol | 5.3.1.28 | - | -
rxn03918_c0: ATP:D-glycero-beta-D-manno-heptose 7-phosphate 1-phosphotransferase | ATP + D-Glycero-D-manno-heptose7-phosphate → ADP + H+ + D-Glycero-D-manno-heptose1-7-bisphosphate | cytosol | 2.7.1.167 | - | -
rxn03919_c0: D-glycero-beta-D-manno-heptose 1,7-bisphosphate 7-phosphohydrolase | H2O + D-Glycero-D-manno-heptose1-7-bisphosphate → Phosphate + D-Glycero-D-manno-heptose1-phosphate | cytosol | 3.1.3.82 | - | -
rxn03916_c0: ATP:D-glycero-beta-D-manno-heptose 1-phosphate adenylyltransferase | ATP + D-Glycero-D-manno-heptose1-phosphate → PPi + ADP-D-glycero-D-manno-heptose | cytosol | 2.7.7.70 | - | -
rxn03511_c0: ADP-D-glycero-D-manno-heptose 6-epimerase | ADP-D-glycero-D-manno-heptose → ADP-L-glycero-D-manno-heptose | cytosol | 5.1.3.20 | - | -